E. coli iJR904 (bioasp/meneco-pp): tRNA charging
Organism: an organism or community that the file does not name
15 reactions.
The model file names no subsystems; reactions are grouped by the subsystem or pathway that their identifiers have in BiGG, VMH, KEGG or MetaCyc, so a group may be only a fragment of its pathway.

1. Arginyl-tRNA synthetase, EC 6.1.1.19
   arg-L + ATP C10H12N5O13P3 + TRNA(Arg) -> L-Arginyl-tRNA(Arg) + Diphosphate + AMP C10H12N5O7P  (cytosol)

2. Asparaginyl-tRNA synthetase, EC 6.1.1.22
   asn-L + ATP C10H12N5O13P3 + TRNA Asn C10H17O10PR2 -> L-Asparaginyl-tRNA(Asn) + Diphosphate + AMP C10H12N5O7P  (cytosol)

3. Aspartyl-tRNA synthetase, EC 6.1.1.12, 6.1.1.23
   asp-L + ATP C10H12N5O13P3 + TRNA(Asp) -> L-Aspartyl-tRNA(Asp) + Diphosphate + AMP C10H12N5O7P  (cytosol)

4. Cysteinyl-tRNA synthetase, EC 6.1.1.15, 6.1.1.16
   ATP C10H12N5O13P3 + cys-L + TRNA(Cys) -> Diphosphate + AMP C10H12N5O7P + L-Cysteinyl-tRNA(Cys)  (cytosol)

5. Glutaminyl-tRNA synthetase, EC 6.1.1.18
   ATP C10H12N5O13P3 + gln-L + TRNA(Gln) -> L-Glutaminyl-tRNA(Gln) + Diphosphate + AMP C10H12N5O7P  (cytosol)

6. Histidyl-tRNA synthetase, EC 6.1.1.21
   ATP C10H12N5O13P3 + his-L + TRNA(His) -> L-Histidyl-tRNA(His) + Diphosphate + AMP C10H12N5O7P  (cytosol)

7. Isoleucyl-tRNA synthetase, EC 6.1.1.5
   ATP C10H12N5O13P3 + ile-L + TRNA(Ile) -> Diphosphate + AMP C10H12N5O7P + L-Isoleucyl-tRNA(Ile)  (cytosol)

8. Lysyl-tRNA synthetase, EC 6.1.1.6
   ATP C10H12N5O13P3 + lys-L + TRNA(Lys) -> L-Lysine-tRNA (Lys) + Diphosphate + AMP C10H12N5O7P  (cytosol)

9. Methionyl-tRNA synthetase, EC 6.1.1.10
   ATP C10H12N5O13P3 + met-L + TRNA(Met) -> L-Methionyl-tRNA (Met) + Diphosphate + AMP C10H12N5O7P  (cytosol)

10. Prolyl-tRNA synthetase, EC 6.1.1.15
   ATP C10H12N5O13P3 + pro-L + TRNA(Pro) -> L-Prolyl-tRNA(Pro) + Diphosphate + AMP C10H12N5O7P  (cytosol)

11. Selenocysteine synthase, EC 2.9.1.1
   Selenophosphate + sertrna(sec) -> H+ + L-Selenocysteinyl-tRNA(Sec) + Phosphate  (cytosol)

12. Seryl-tRNA synthetase, EC 6.1.1.11
   ATP C10H12N5O13P3 + ser-L + TRNA(Ser) -> L-Seryl-tRNA(Ser) + Diphosphate + AMP C10H12N5O7P  (cytosol)

13. Threonyl-tRNA synthetase, EC 6.1.1.3
   ATP C10H12N5O13P3 + thr-L + TRNA(Thr) -> L-Threonyl-tRNA(Thr) + Diphosphate + AMP C10H12N5O7P  (cytosol)

14. Tyrosyl-tRNA synthetase, EC 6.1.1.1
   ATP C10H12N5O13P3 + TRNA(Tyr) + tyr-L -> L-Tyrosyl-tRNA(Tyr) + Diphosphate + AMP C10H12N5O7P  (cytosol)

15. Valyl-tRNA synthetase, EC 6.1.1.9
   ATP C10H12N5O13P3 + TRNA(Val) + val-L -> L-Valyl-tRNA(Val) + Diphosphate + AMP C10H12N5O7P  (cytosol)